Pathway: Starch and sucrose metabolism - Streptococcus mutans UA159 (serotype c)
KEGG pathway smu00500
Organism: Streptococcus mutans UA159 (serotype c) (Prokaryotes > Bacteria > Bacilli > Streptococcus)
Genes are placed on KEGG's reference pathway by orthology. The organism may not use every step.
Class: Metabolism > Carbohydrate metabolism

[Glycogen biosynthesis, glucose-1P => glycogen/starch (module M00854, complete in this genome)]
(1) D-Glucose 1-phosphate => UDP-glucose. UTP + D-Glucose 1-phosphate <=> Diphosphate + UDP-glucose (R00289, EC 2.7.7.9). Catalysed by UTP--glucose-1-phosphate uridylyltransferase: SMU_322c.
(2) UDP-glucose => Amylose. Reaction R00292. No gene is listed for this step.
(3) From the substrate of step 1: D-Glucose 1-phosphate => ADP-glucose. ATP + D-Glucose 1-phosphate <=> Diphosphate + ADP-glucose (R00948, EC 2.7.7.27). Catalysed by glucose-1-phosphate adenylyltransferase: glgD (SMU_1537), glgC (SMU_1538).
(4) ADP-glucose => Amylose. ADP-glucose + Amylose <=> ADP + Amylose (R02421, EC 2.4.1.21). Catalysed by starch synthase: glgA (SMU_1536).
(5) Amylose <=> Starch (R02110, EC 2.4.1.18). Catalysed by 1,4-alpha-glucan branching enzyme: glgB (SMU_1539).

[Glycogen degradation, glycogen => glucose-6P (module M00855, complete in this genome)]
(1) Starch => D-Glucose 1-phosphate. Starch + Orthophosphate <=> Amylose + D-Glucose 1-phosphate (R02111, EC 2.4.1.1). Catalysed by glycogen phosphorylase: phsG (SMU_1535), glgP (SMU_1564); 4-alpha-glucanotransferase: malQ (SMU_1565); pullulanase: pulA (SMU_1541).
(2) D-Glucose 1-phosphate <=> D-Glucose 6-phosphate (R08639, EC 5.4.2.2). Catalysed by phosphoglucomutase: pgm (SMU_1077).

[Further reactions]
  D-Glucose => D-Glucose 6-phosphate. ATP + D-Glucose <=> ADP + D-Glucose 6-phosphate (R00299, EC 2.7.1.2). Catalysed by glucokinase: glk (SMU_542).
  D-Glucose 6-phosphate <=> D-Fructose 6-phosphate (R00771, EC 5.3.1.9). Catalysed by glucose-6-phosphate isomerase: pgi (SMU_307).
  alpha,alpha'-Trehalose 6-phosphate => D-Glucose + D-Glucose 6-phosphate. H2O + alpha,alpha'-Trehalose 6-phosphate <=> D-Glucose + D-Glucose 6-phosphate (R00837, EC 3.2.1.93). Catalysed by trehalose-6-phosphate hydrolase: treA (SMU_2037).
  alpha,alpha-Trehalose => alpha,alpha'-Trehalose 6-phosphate. alpha,alpha-Trehalose + Protein N(pi)-phospho-L-histidine <=> alpha,alpha'-Trehalose 6-phosphate + Protein histidine (R02780, EC 2.7.1.201). Catalysed by trehalose PTS system EIIBC or EIIBCA component: pttB (SMU_2038).
  Cellobiose => 6-Phospho-beta-D-glucosyl-(1,4)-D-glucose. Protein N(pi)-phospho-L-histidine + Cellobiose <=> Protein histidine + 6-Phospho-beta-D-glucosyl-(1,4)-D-glucose (R11172, EC 2.7.1.205). Catalysed by cellobiose PTS system EIIA component: ptcA (SMU_1598); cellobiose PTS system EIIB component: ptcB (SMU_1600); cellobiose PTS system EIIC component: ptcC (SMU_1596).
  6-Phospho-beta-D-glucosyl-(1,4)-D-glucose => D-Glucose 6-phosphate + D-Glucose. 6-Phospho-beta-D-glucosyl-(1,4)-D-glucose + H2O <=> D-Glucose + D-Glucose 6-phosphate (R00839, EC 3.2.1.86). Catalysed by 6-phospho-beta-glucosidase: ascB (SMU_1102), bgl (SMU_1601), bglA (SMU_985).
  Starch <=> Dextrin + Maltose (R02112, EC 3.2.1.1). Catalysed by alpha-amylase: amyA (SMU_1590).
  Maltose => Maltose 6'-phosphate. Protein N(pi)-phospho-L-histidine + Maltose <=> Protein histidine + Maltose 6'-phosphate (R04111, EC 2.7.1.208). Catalysed by maltose PTS system EIICB or EIICBA component: ptsG (SMU_2047).
  Maltose 6'-phosphate => Maltose. Maltose 6'-phosphate + H2O <=> Maltose + Orthophosphate (R10486, EC 3.1.3.90). Catalysed by maltose 6'-phosphate phosphatase: SMU_2046c.
  Maltose => D-Glucose + Amylose. Amylose + n D-Glucose <=> n Maltose (R05196, EC 2.4.1.25). Catalysed by 4-alpha-glucanotransferase: malQ.
  Maltodextrin => Maltose. Maltodextrin + H2O <=> Maltose (R11262, EC 3.2.1.1). Catalysed by alpha-amylase: amyA.
  Sucrose => D-Glucose + D-Fructose. Sucrose + H2O <=> D-Fructose + D-Glucose (R00801, EC 3.2.1.26). Catalysed by beta-fructofuranosidase: scrB (SMU_1843).
  D-Fructose => D-Fructose 6-phosphate. ATP + D-Fructose <=> ADP + D-Fructose 6-phosphate (R00760, EC 2.7.1.4). Catalysed by fructokinase: scrK (SMU_1840).
  Sucrose <=> D-Fructose + D-Glucose 1-phosphate. Sucrose + Orthophosphate <=> D-Fructose + D-Glucose 1-phosphate (R00803, EC 2.4.1.7). Catalysed by sucrose phosphorylase: gtfA (SMU_881).
  Sucrose => Sucrose 6-phosphate. Sucrose + Protein N(pi)-phospho-L-histidine <=> Sucrose 6-phosphate + Protein histidine (R00811, EC 2.7.1.211). Catalysed by sucrose PTS system EIIBCA or EIIBC component: scrA (SMU_1841).
  Sucrose 6-phosphate => D-Fructose + D-Glucose 6-phosphate. Sucrose 6-phosphate + H2O <=> D-Fructose + D-Glucose 6-phosphate (R03921, EC 3.2.1.26). Catalysed by beta-fructofuranosidase: scrB.
  Sucrose => D-Fructose + Dextran. Sucrose + Dextran <=> D-Fructose + Dextran (R02120, EC 2.4.1.5). Catalysed by dextransucrase: gtfB (SMU_1004), gtfC (SMU_1005), gtfD (SMU_910), gtfD.
  Dextran <=> Isomaltose (R11309, EC 3.2.1.11). Catalysed by dextranase: dexA (SMU_2042).
  Sucrose => Levan + D-Glucose. D-Glucose + Levan <=> Sucrose + Levan (R05140, EC 2.4.1.10). Catalysed by levansucrase: sacB (SMU_2028).

[Modules complete in this genome]
  Glycogen degradation, glycogen => glucose-6P (M00855)
  Glycogen biosynthesis, glucose-1P => glycogen/starch (M00854)
